Cyanoamino acid metabolism in an organism or community that the file does not name
Subsystem of 699036.5.PATRIC.KEGGprot.bhi (csbl/cdifficile_diet_interactions), a genome-scale metabolic model of an organism or community that the file does not name. It holds 5 reactions and 6 genes.
The model file names no subsystems; reactions are grouped by the subsystem or pathway that their identifiers have in BiGG, VMH, KEGG or MetaCyc, so a group may be only a fragment of its pathway.
The model names genes by KEGG entries, such as cdf:CD630_15340. These are probably homologs, not this organism's own genes.

reaction | equation | compartment | EC | gene rule | PMID
(5-Glutamyl)-peptide:amino-acid 5-glutamyltransferase | L-3-Cyanoalanine + L-Glutamate <-> gamma-Glutamyl-beta-cyanoalanine + H2O | cytosol | 2.3.2.2 | cdf:CD630_15340 or hpaz:K756_11830 | -
alpha-Aminopropiononitrile aminohydrolase | alpha-Aminopropiononitrile + 2 H2O + H+ <-> NH3 + D-Alanine | cytosol | 3.5.5.1 | lrs:PX52LOC_04805 or cdf:CD630_28420 | -
gamma-Amino-gamma-cyanobutanoate aminohydrolase | 4-Amino-4-cyanobutanoic acid + 2 H2O <-> D-Glutamate + NH3 | cytosol | 3.5.5.1 | lrs:PX52LOC_04805 or cdf:CD630_28420 | -
(R)-Prunasin beta-D-glucohydrolase | H2O + (R)-Prunasin <-> Mandelonitrile + ALPHA-D-GLUCOSE | cytosol | 3.2.1.118 | now:GBF35_11770 or noa:BKM31_32915 | -
amygdalin beta-glucosidase | (R)-Prunasin + ALPHA-D-GLUCOSE <-> (R)-Amygdalin + H2O | cytosol | 3.2.1.117 | now:GBF35_11770 or noa:BKM31_32915 | -

Genes: cdf:CD630_15340, hpaz:K756_11830, lrs:PX52LOC_04805, cdf:CD630_28420, now:GBF35_11770, noa:BKM31_32915